Pantothenate and CoA biosynthesis in an organism or community that the file does not name
Subsystem of Peptoniphilus_6 (cgj-tang/MAMBO_MCMC_run), a genome-scale metabolic model of an organism or community that the file does not name. It holds 7 reactions and 5 genes.
The model file names no subsystems; reactions are grouped by the subsystem or pathway that their identifiers have in BiGG, VMH, KEGG or MetaCyc, so a group may be only a fragment of its pathway.

reaction | equation | compartment | EC | gene rule | PMID
ATP:pantothenate 4'-phosphotransferase | ATP + PAN <=> ADP + 4-phosphopantothenate | cytosol_0 | 2.7.1.33 | (kb|g.3379.peg.490) or (kb|g.3379.peg.990) | -
phosphopantothenate-cysteine ligase | CTP + L-Cysteine + 4-phosphopantothenate => PPi + CMP + (R)-4'-Phosphopantothenoyl-L-cysteine | cytosol_0 | 6.3.2.5 | kb|g.3379.peg.1068 | -
N-[(R)-4'-Phosphopantothenoyl]-L-cysteine carboxy-lyase | H+ + (R)-4'-Phosphopantothenoyl-L-cysteine => CO2 + Phosphopantetheine | cytosol_0 | 4.1.1.36 | (kb|g.3379.peg.1068) and (kb|g.3379.peg.1068) | -
ATP:pantetheine-4'-phosphate adenylyltransferase | ATP + Phosphopantetheine <=> PPi + Dephospho-CoA | cytosol_0 | 2.7.7.3 | kb|g.3379.peg.365 | -
ATP:dephospho-CoA 3'-phosphotransferase | ATP + Dephospho-CoA => ADP + CoA | cytosol_0 | 2.7.1.24 | kb|g.3379.peg.1164 | -
[Acyl-carrier-protein] 4'-pantetheine-phosphohydrolase | Phosphopantetheine + apo-ACP => H2O + ACP | cytosol_0 | 3.1.4.14 | unknown gene | -
4 Phosphopantothenate L cysteine ligase | ATP + L-Cysteine + 4-phosphopantothenate => PPi + AMP + (R)-4'-Phosphopantothenoyl-L-cysteine | cytosol_0 | 6.3.2.5, 6.3.2.51 | kb|g.3379.peg.1068 | -

Genes: kb|g.3379.peg.1164, kb|g.3379.peg.1068, kb|g.3379.peg.490, kb|g.3379.peg.990, kb|g.3379.peg.365